One subsystem of Shewanella_amazonensis_SB2B_SEED_model (yw595/SEED), a genome-scale metabolic model of Shewanella amazonensis SB2B: 4 reactions and 3 genes.

1. ATP:L-glutamate 5-phosphotransferase, EC 2.7.2.11
   ATP + L-Glutamate + H+ <=> ADP + L-Glutamyl 5-phosphate  (cytosol)
   Genes: peg.2596

2. L-Glutamate-5-semialdehyde:NADP+ 5-oxidoreductase (phosphorylationg), EC 1.2.1.41
   NADPH + L-Glutamyl 5-phosphate => NADP + Phosphate + L-Glutamate5-semialdehyde  (cytosol)
   Genes: peg.2595

3. L-Proline:NAD+ 5-oxidoreductase, EC 1.5.1.2
   NAD + L-Proline <=> NADH + H+ + 1-Pyrroline-5-carboxylate  (cytosol)
   Genes: peg.2555

4. L-Proline:NADP+ 5-oxidoreductase, EC 1.5.1.2
   NADP + L-Proline <=> NADPH + H+ + 1-Pyrroline-5-carboxylate  (cytosol)
   Genes: peg.2555

Subsystem: Proline Synthesis